MODELID_2795088 (MelanieFerreira/projeto): Pentose and Glucuronate Interconversions
Organism: Homo sapiens
6 reactions and 2 genes.

- H+ + Nicotinamide adenine dinucleotide phosphate - reduced + D-Glucuronate ⇌ Nicotinamide adenine dinucleotide phosphate + L-Gulonate in the endoplasmicReticulum. gulonate dehydrogenase, endoplasmic reticulum (EC 1.1.1.19), no gene assigned.
- Nicotinamide adenine dinucleotide + L-Gulonate ⇌ H+ + 3-Dehydro-L-gulonate + Nicotinamide adenine dinucleotide - reduced in the cytosol. L-gulonate 3-dehydrogenase (EC 1.1.1.45), no gene assigned.
- H+ + 3-Dehydro-L-gulonate ⇌ L-Xylulose + CO2 in the cytosol. dehydro-L-gulonate decarboxylase (EC 4.1.1.34), no gene assigned.
- L-Xylulose + H+ + Nicotinamide adenine dinucleotide phosphate - reduced ⇌ Nicotinamide adenine dinucleotide phosphate + Xylitol in the cytosol. xylulose reductase (EC 1.1.1.10), encoded by DCXR.
- Nicotinamide adenine dinucleotide + Xylitol ⇌ H+ + Nicotinamide adenine dinucleotide - reduced + D-Xylulose in the cytosol. xylitol dehydrogenase (D-xyulose-forming) (EC 1.1.1.9), no gene assigned.
- ATP + D-Xylulose → ADP + H+ + D-Xylulose 5-phosphate in the cytosol. xylulokinase (EC 2.7.1.17), encoded by XYLB.